SRR9220025.asm1 (Gibbons-Lab/2021_microbiome_course_data): Metabolite Repair
Organism: an organism or community that the file does not name
8 reactions and 2 genes.
The model file names no subsystems; reactions are grouped by the subsystem or pathway that their identifiers have in BiGG, VMH, KEGG or MetaCyc, so a group may be only a fragment of its pathway.

1. NADH hydratase
   H2O + NADH -> (R)-NADHX  (cytosol)
   Genes: k141_37_62 (can also be spontaneous)

2. NADHX epimerase
   Adenosine 5'-(3-{5-[(2S)-5-carbamoyl-2-hydroxy-3,4-dihydropyridin-1-yl]-5-deoxy-?-D-ribofuranosyl} dihydrogen diphosphate) <-> (R)-NADHX  (cytosol)
   Genes: k141_65_81

3. NADH hydratase
   H2O + NADH -> Adenosine 5'-(3-{5-[(2S)-5-carbamoyl-2-hydroxy-3,4-dihydropyridin-1-yl]-5-deoxy-?-D-ribofuranosyl} dihydrogen diphosphate)  (cytosol)
   Genes: k141_37_62 (can also be spontaneous)

4. NADHX dehydratase
   ADP + Adenosine 5'-(3-{5-[(2S)-5-carbamoyl-2-hydroxy-3,4-dihydropyridin-1-yl]-5-deoxy-?-D-ribofuranosyl} dihydrogen diphosphate) -> AMP + H+ + NADH + Phosphate  (cytosol)
   Genes: k141_65_81

5. NADPH hydratase
   H2O + NADPH -> (R)-NADPHX  (cytosol)
   Genes: k141_37_62 (can also be spontaneous)

6. NADPHX epimerase
   (R)-NADPHX <-> (S)-NADPHX  (cytosol)
   Genes: k141_65_81

7. NADPHX dehydratase
   ADP + (S)-NADPHX -> AMP + H+ + NADPH + Phosphate  (cytosol)
   Genes: k141_65_81

8. NADPH hydratase
   H2O + NADPH -> (S)-NADPHX  (cytosol)
   Genes: k141_37_62 (can also be spontaneous)